# Metabolic pathways - Lonsdalea populi (part 1 of 7)
KEGG pathway lpop01100
Organism: Lonsdalea populi (Prokaryotes > Bacteria > Enterobacteria > Lonsdalea)
Genes are placed on KEGG's reference pathway by orthology. The organism may not use every step.
Class: Pathway map

[Fatty acid biosynthesis, elongation (module M00083, complete in this genome)]
1. Acetyl-[acyl-carrier protein] + Malonyl-[acyl-carrier protein] <=> Acetoacetyl-[acp]. Acetyl-[acyl-carrier protein] + Malonyl-[acyl-carrier protein] <=> Acetoacetyl-[acp] + CO2 + Acyl-carrier protein (R04355, EC 2.3.1.179, 2.3.1.41). Catalysed by 3-oxoacyl-[acyl-carrier-protein] synthase I: fabB (I6N93_11130), I6N93_16955; 3-oxoacyl-[acyl-carrier-protein] synthase II: fabF (I6N93_06670), I6N93_16970.
2. Acetoacetyl-[acp] <=> (3R)-3-Hydroxybutanoyl-[acyl-carrier protein]. (3R)-3-Hydroxybutanoyl-[acyl-carrier protein] + NADP+ <=> Acetoacetyl-[acp] + NADPH + H+ (R04533, EC 1.1.1.100). Catalysed by 3-oxoacyl-[acyl-carrier protein] reductase: I6N93_00645, fabG (I6N93_06660), I6N93_10765, fabG (I6N93_16965).
3. (3R)-3-Hydroxybutanoyl-[acyl-carrier protein] <=> But-2-enoyl-[acyl-carrier protein]. (3R)-3-Hydroxybutanoyl-[acyl-carrier protein] <=> But-2-enoyl-[acyl-carrier protein] + H2O (R04428, EC 4.2.1.59). Catalysed by 3-hydroxyacyl-[acyl-carrier protein] dehydratase / trans-2-decenoyl-[acyl-carrier protein] isomerase: fabA (I6N93_06530); 3-hydroxyacyl-[acyl-carrier-protein] dehydratase: fabZ (I6N93_04445).
4. But-2-enoyl-[acyl-carrier protein] <=> Butyryl-[acp]. Butyryl-[acp] + NAD+ <=> But-2-enoyl-[acyl-carrier protein] + NADH + H+ (R04429, EC 1.3.1.9). Catalysed by enoyl-[acyl-carrier protein] reductase I: fabI (I6N93_07280). Alternatively: Butyryl-[acp] + NADP+ <=> But-2-enoyl-[acyl-carrier protein] + NADPH + H+ (R04430, EC 1.3.1.10). Catalysed by enoyl-[acyl-carrier protein] reductase I: fabI.
5. Butyryl-[acp] + Malonyl-[acyl-carrier protein] <=> 3-Oxohexanoyl-[acp]. Butyryl-[acp] + Malonyl-[acyl-carrier protein] <=> 3-Oxohexanoyl-[acp] + CO2 + Acyl-carrier protein (R04952, EC 2.3.1.179, 2.3.1.41). Catalysed by 3-oxoacyl-[acyl-carrier-protein] synthase I: fabB, I6N93_16955; 3-oxoacyl-[acyl-carrier-protein] synthase II: fabF, I6N93_16970.
6. 3-Oxohexanoyl-[acp] <=> (3R)-3-Hydroxyhexanoyl-[acyl-carrier protein]. (3R)-3-Hydroxyhexanoyl-[acyl-carrier protein] + NADP+ <=> 3-Oxohexanoyl-[acp] + NADPH + H+ (R04953, EC 1.1.1.100). Catalysed by 3-oxoacyl-[acyl-carrier protein] reductase: I6N93_00645, fabG, I6N93_10765.
7. (3R)-3-Hydroxyhexanoyl-[acyl-carrier protein] <=> trans-Hex-2-enoyl-[acp]. (3R)-3-Hydroxyhexanoyl-[acyl-carrier protein] <=> trans-Hex-2-enoyl-[acp] + H2O (R04954, EC 4.2.1.59). Catalysed by 3-hydroxyacyl-[acyl-carrier protein] dehydratase / trans-2-decenoyl-[acyl-carrier protein] isomerase: fabA; 3-hydroxyacyl-[acyl-carrier-protein] dehydratase: fabZ.
8. trans-Hex-2-enoyl-[acp] <=> Hexanoyl-[acp]. Hexanoyl-[acp] + NAD+ <=> trans-Hex-2-enoyl-[acp] + NADH + H+ (R04955, EC 1.3.1.9). Catalysed by enoyl-[acyl-carrier protein] reductase I: fabI. Alternatively: Hexanoyl-[acp] + NADP+ <=> trans-Hex-2-enoyl-[acp] + NADPH + H+ (R04956, EC 1.3.1.10). Catalysed by enoyl-[acyl-carrier protein] reductase I: fabI.
9. Hexanoyl-[acp] + Malonyl-[acyl-carrier protein] <=> 3-Oxooctanoyl-[acp]. Hexanoyl-[acp] + Malonyl-[acyl-carrier protein] <=> 3-Oxooctanoyl-[acp] + CO2 + Acyl-carrier protein (R04957, EC 2.3.1.179, 2.3.1.41). Catalysed by 3-oxoacyl-[acyl-carrier-protein] synthase I: fabB, I6N93_16955; 3-oxoacyl-[acyl-carrier-protein] synthase II: fabF, I6N93_16970.
10. 3-Oxooctanoyl-[acp] <=> (3R)-3-Hydroxyoctanoyl-[acyl-carrier protein]. (3R)-3-Hydroxyoctanoyl-[acyl-carrier protein] + NADP+ <=> 3-Oxooctanoyl-[acp] + NADPH + H+ (R04536, EC 1.1.1.100). Catalysed by 3-oxoacyl-[acyl-carrier protein] reductase: I6N93_00645, fabG, I6N93_10765.
11. (3R)-3-Hydroxyoctanoyl-[acyl-carrier protein] <=> trans-Oct-2-enoyl-[acp]. (3R)-3-Hydroxyoctanoyl-[acyl-carrier protein] <=> trans-Oct-2-enoyl-[acp] + H2O (R04537, EC 4.2.1.59). Catalysed by 3-hydroxyacyl-[acyl-carrier protein] dehydratase / trans-2-decenoyl-[acyl-carrier protein] isomerase: fabA; 3-hydroxyacyl-[acyl-carrier-protein] dehydratase: fabZ.
12. trans-Oct-2-enoyl-[acp] <=> Octanoyl-[acp]. Octanoyl-[acp] + NAD+ <=> trans-Oct-2-enoyl-[acp] + NADH + H+ (R04958, EC 1.3.1.9). Catalysed by enoyl-[acyl-carrier protein] reductase I: fabI. Alternatively: Octanoyl-[acp] + NADP+ <=> trans-Oct-2-enoyl-[acp] + NADPH + H+ (R04959, EC 1.3.1.10). Catalysed by enoyl-[acyl-carrier protein] reductase I: fabI.
13. Octanoyl-[acp] + Malonyl-[acyl-carrier protein] <=> 3-Oxodecanoyl-[acp]. Octanoyl-[acp] + Malonyl-[acyl-carrier protein] <=> 3-Oxodecanoyl-[acp] + CO2 + Acyl-carrier protein (R04960, EC 2.3.1.179, 2.3.1.41). Catalysed by 3-oxoacyl-[acyl-carrier-protein] synthase I: fabB, I6N93_16955; 3-oxoacyl-[acyl-carrier-protein] synthase II: fabF, I6N93_16970.
14. 3-Oxodecanoyl-[acp] <=> (3R)-3-Hydroxydecanoyl-[acyl-carrier protein]. (3R)-3-Hydroxydecanoyl-[acyl-carrier protein] + NADP+ <=> 3-Oxodecanoyl-[acp] + NADPH (R04534, EC 1.1.1.100). Catalysed by 3-oxoacyl-[acyl-carrier protein] reductase: I6N93_00645, fabG, I6N93_10765.
15. (3R)-3-Hydroxydecanoyl-[acyl-carrier protein] <=> trans-Dec-2-enoyl-[acp]. (3R)-3-Hydroxydecanoyl-[acyl-carrier protein] <=> trans-Dec-2-enoyl-[acp] + H2O (R04535, EC 4.2.1.59). Catalysed by 3-hydroxyacyl-[acyl-carrier protein] dehydratase / trans-2-decenoyl-[acyl-carrier protein] isomerase: fabA; 3-hydroxyacyl-[acyl-carrier-protein] dehydratase: fabZ.
16. trans-Dec-2-enoyl-[acp] <=> Decanoyl-[acp]. Decanoyl-[acp] + NAD+ <=> trans-Dec-2-enoyl-[acp] + NADH + H+ (R04961, EC 1.3.1.9). Catalysed by enoyl-[acyl-carrier protein] reductase I: fabI. Alternatively: Decanoyl-[acp] + NADP+ <=> trans-Dec-2-enoyl-[acp] + NADPH + H+ (R04962, EC 1.3.1.10). Catalysed by enoyl-[acyl-carrier protein] reductase I: fabI.
17. Decanoyl-[acp] + Malonyl-[acyl-carrier protein] <=> 3-Oxododecanoyl-[acp]. Decanoyl-[acp] + Malonyl-[acyl-carrier protein] <=> 3-Oxododecanoyl-[acp] + CO2 + Acyl-carrier protein (R04963, EC 2.3.1.179, 2.3.1.41). Catalysed by 3-oxoacyl-[acyl-carrier-protein] synthase I: fabB, I6N93_16955; 3-oxoacyl-[acyl-carrier-protein] synthase II: fabF, I6N93_16970.
18. 3-Oxododecanoyl-[acp] <=> (3R)-3-Hydroxydodecanoyl-[acyl-carrier protein]. (3R)-3-Hydroxydodecanoyl-[acyl-carrier protein] + NADP+ <=> 3-Oxododecanoyl-[acp] + NADPH + H+ (R04964, EC 1.1.1.100). Catalysed by 3-oxoacyl-[acyl-carrier protein] reductase: I6N93_00645, fabG, I6N93_10765.
19. (3R)-3-Hydroxydodecanoyl-[acyl-carrier protein] <=> trans-Dodec-2-enoyl-[acp]. (3R)-3-Hydroxydodecanoyl-[acyl-carrier protein] <=> trans-Dodec-2-enoyl-[acp] + H2O (R04965, EC 4.2.1.59). Catalysed by 3-hydroxyacyl-[acyl-carrier protein] dehydratase / trans-2-decenoyl-[acyl-carrier protein] isomerase: fabA; 3-hydroxyacyl-[acyl-carrier-protein] dehydratase: fabZ.
20. trans-Dodec-2-enoyl-[acp] <=> Dodecanoyl-[acyl-carrier protein]. Dodecanoyl-[acyl-carrier protein] + NAD+ <=> trans-Dodec-2-enoyl-[acp] + NADH + H+ (R04724, EC 1.3.1.9). Catalysed by enoyl-[acyl-carrier protein] reductase I: fabI. Alternatively: Dodecanoyl-[acyl-carrier protein] + NADP+ <=> trans-Dodec-2-enoyl-[acp] + NADPH + H+ (R04725, EC 1.3.1.10). Catalysed by enoyl-[acyl-carrier protein] reductase I: fabI.
21. Dodecanoyl-[acyl-carrier protein] + Malonyl-[acyl-carrier protein] <=> 3-Oxotetradecanoyl-[acp]. Dodecanoyl-[acyl-carrier protein] + Malonyl-[acyl-carrier protein] <=> 3-Oxotetradecanoyl-[acp] + CO2 + Acyl-carrier protein (R04726, EC 2.3.1.179, 2.3.1.41). Catalysed by 3-oxoacyl-[acyl-carrier-protein] synthase I: fabB, I6N93_16955; 3-oxoacyl-[acyl-carrier-protein] synthase II: fabF, I6N93_16970.
22. 3-Oxotetradecanoyl-[acp] <=> (3R)-3-Hydroxytetradecanoyl-[acyl-carrier protein]. (3R)-3-Hydroxytetradecanoyl-[acyl-carrier protein] + NADP+ <=> 3-Oxotetradecanoyl-[acp] + NADPH + H+ (R04566, EC 1.1.1.100). Catalysed by 3-oxoacyl-[acyl-carrier protein] reductase: I6N93_00645, fabG, I6N93_10765.
23. (3R)-3-Hydroxytetradecanoyl-[acyl-carrier protein] <=> trans-Tetradec-2-enoyl-[acp]. (3R)-3-Hydroxytetradecanoyl-[acyl-carrier protein] <=> trans-Tetradec-2-enoyl-[acp] + H2O (R04568, EC 4.2.1.59). Catalysed by 3-hydroxyacyl-[acyl-carrier protein] dehydratase / trans-2-decenoyl-[acyl-carrier protein] isomerase: fabA; 3-hydroxyacyl-[acyl-carrier-protein] dehydratase: fabZ.
24. trans-Tetradec-2-enoyl-[acp] <=> Tetradecanoyl-[acp]. Tetradecanoyl-[acp] + NAD+ <=> trans-Tetradec-2-enoyl-[acp] + NADH + H+ (R04966, EC 1.3.1.9). Catalysed by enoyl-[acyl-carrier protein] reductase I: fabI. Alternatively: Tetradecanoyl-[acp] + NADP+ <=> trans-Tetradec-2-enoyl-[acp] + NADPH + H+ (R04967, EC 1.3.1.10). Catalysed by enoyl-[acyl-carrier protein] reductase I: fabI.
25. Tetradecanoyl-[acp] + Malonyl-[acyl-carrier protein] <=> 3-Oxohexadecanoyl-[acp]. Tetradecanoyl-[acp] + Malonyl-[acyl-carrier protein] <=> 3-Oxohexadecanoyl-[acp] + CO2 + Acyl-carrier protein (R04968, EC 2.3.1.179, 2.3.1.41). Catalysed by 3-oxoacyl-[acyl-carrier-protein] synthase I: fabB, I6N93_16955; 3-oxoacyl-[acyl-carrier-protein] synthase II: fabF, I6N93_16970.
26. 3-Oxohexadecanoyl-[acp] <=> (3R)-3-Hydroxypalmitoyl-[acyl-carrier protein]. (3R)-3-Hydroxypalmitoyl-[acyl-carrier protein] + NADP+ <=> 3-Oxohexadecanoyl-[acp] + NADPH + H+ (R04543, EC 1.1.1.100). Catalysed by 3-oxoacyl-[acyl-carrier protein] reductase: I6N93_00645, fabG, I6N93_10765.
27. (3R)-3-Hydroxypalmitoyl-[acyl-carrier protein] <=> trans-Hexadec-2-enoyl-[acp]. (3R)-3-Hydroxypalmitoyl-[acyl-carrier protein] <=> trans-Hexadec-2-enoyl-[acp] + H2O (R04544, EC 4.2.1.59). Catalysed by 3-hydroxyacyl-[acyl-carrier protein] dehydratase / trans-2-decenoyl-[acyl-carrier protein] isomerase: fabA; 3-hydroxyacyl-[acyl-carrier-protein] dehydratase: fabZ.
28. trans-Hexadec-2-enoyl-[acp] <=> Hexadecanoyl-[acp]. Hexadecanoyl-[acp] + NAD+ <=> trans-Hexadec-2-enoyl-[acp] + NADH + H+ (R04969, EC 1.3.1.9). Catalysed by enoyl-[acyl-carrier protein] reductase I: fabI. Alternatively: Hexadecanoyl-[acp] + NADP+ <=> trans-Hexadec-2-enoyl-[acp] + NADPH + H+ (R04970, EC 1.3.1.10). Catalysed by enoyl-[acyl-carrier protein] reductase I: fabI.

[Tetrahydrofolate biosynthesis, GTP => THF (module M00126, complete in this genome)]
1. GTP <=> Formamidopyrimidine nucleoside triphosphate. GTP + H2O <=> Formamidopyrimidine nucleoside triphosphate (R00428, EC 3.5.4.16). Catalysed by GTP cyclohydrolase IA: folE (I6N93_09405).
2. Formamidopyrimidine nucleoside triphosphate <=> 2,5-Diaminopyrimidine nucleoside triphosphate. Formamidopyrimidine nucleoside triphosphate + H2O <=> 2,5-Diaminopyrimidine nucleoside triphosphate + Formate (R05046, EC 3.5.4.16). Catalysed by GTP cyclohydrolase IA: folE.
3. 2,5-Diaminopyrimidine nucleoside triphosphate <=> 2,5-Diamino-6-(5'-triphosphoryl-3',4'-trihydroxy-2'-oxopentyl)-amino-4-oxopyrimidine (R05048, EC 3.5.4.16). Catalysed by GTP cyclohydrolase IA: folE.
4. 2,5-Diamino-6-(5'-triphosphoryl-3',4'-trihydroxy-2'-oxopentyl)-amino-4-oxopyrimidine <=> 7,8-Dihydroneopterin 3'-triphosphate. 7,8-Dihydroneopterin 3'-triphosphate + H2O <=> 2,5-Diamino-6-(5'-triphosphoryl-3',4'-trihydroxy-2'-oxopentyl)-amino-4-oxopyrimidine (R04639, EC 3.5.4.16). Catalysed by GTP cyclohydrolase IA: folE.
5. 7,8-Dihydroneopterin 3'-triphosphate <=> Dihydroneopterin phosphate. 7,8-Dihydroneopterin 3'-triphosphate + H2O <=> Dihydroneopterin phosphate + Diphosphate (R04638, EC 3.6.1.67). Catalysed by dihydroneopterin triphosphate diphosphatase: nudB (I6N93_08795).
6. Dihydroneopterin phosphate <=> 7,8-Dihydroneopterin. Reaction R04621. No gene is listed for this step.
- Alternative to steps 5-6: 7,8-Dihydroneopterin 3'-triphosphate <=> 7,8-Dihydroneopterin. 7,8-Dihydroneopterin 3'-triphosphate + 3 H2O <=> 7,8-Dihydroneopterin + 3 Orthophosphate (R04620, EC 3.1.3.1). Catalysed by alkaline phosphatase: I6N93_01170.
7. 7,8-Dihydroneopterin <=> 6-(Hydroxymethyl)-7,8-dihydropterin. 7,8-Dihydroneopterin <=> Glycolaldehyde + 6-(Hydroxymethyl)-7,8-dihydropterin (R03504, EC 4.1.2.25). Catalysed by 7,8-dihydroneopterin aldolase/epimerase/oxygenase: folB (I6N93_02940).
8. 6-(Hydroxymethyl)-7,8-dihydropterin <=> 6-Hydroxymethyl-7,8-dihydropterin diphosphate. ATP + 6-(Hydroxymethyl)-7,8-dihydropterin <=> AMP + 6-Hydroxymethyl-7,8-dihydropterin diphosphate (R03503, EC 2.7.6.3). Catalysed by 2-amino-4-hydroxy-6-hydroxymethyldihydropteridine diphosphokinase: folK (I6N93_12275).
9. From the product of step 7: 6-(Hydroxymethyl)-7,8-dihydropterin <=> Dihydropteroate. 6-(Hydroxymethyl)-7,8-dihydropterin + 4-Aminobenzoate <=> Dihydropteroate + H2O (R03066, EC 2.5.1.15). Catalysed by dihydropteroate synthase: folP (I6N93_14035).
10. From the product of step 8: 6-Hydroxymethyl-7,8-dihydropterin diphosphate <=> Dihydropteroate. 6-Hydroxymethyl-7,8-dihydropterin diphosphate + 4-Aminobenzoate <=> Diphosphate + Dihydropteroate (R03067, EC 2.5.1.15). Catalysed by dihydropteroate synthase: folP.
11. Dihydropteroate <=> Dihydrofolate. ATP + Dihydropteroate + L-Glutamate <=> ADP + Orthophosphate + Dihydrofolate (R02237, EC 6.3.2.12, 6.3.2.17). Catalysed by dihydrofolate synthase / folylpolyglutamate synthase: folC (I6N93_11095).
12. Dihydrofolate <=> Tetrahydrofolate. Tetrahydrofolate + NAD+ <=> Dihydrofolate + NADH + H+ (R00936, EC 1.5.1.3). Catalysed by dihydrofolate reductase: folA (I6N93_02215). Alternatively: Tetrahydrofolate + NADP+ <=> Dihydrofolate + NADPH + H+ (R00939, EC 1.5.1.3). Catalysed by dihydrofolate reductase: folA.

[Citrate cycle (TCA cycle, Krebs cycle) (module M00009, complete in this genome)]
1. Acetyl-CoA + Oxaloacetate <=> Citrate. Citrate + CoA <=> Acetyl-CoA + H2O + Oxaloacetate (R00351, EC 2.3.3.1). Catalysed by citrate synthase: I6N93_01185, I6N93_05515.
2. Citrate <=> Isocitrate. Citrate <=> cis-Aconitate + H2O (R01325, EC 4.2.1.3). Catalysed by aconitate hydratase 2 / 2-methylisocitrate dehydratase: acnB (I6N93_02575). Then: Isocitrate <=> cis-Aconitate + H2O (R01900, EC 4.2.1.3). Catalysed by aconitate hydratase 2 / 2-methylisocitrate dehydratase: acnB. Alternatively: Citrate <=> Isocitrate (R01324, EC 4.2.1.3). Catalysed by aconitate hydratase 2 / 2-methylisocitrate dehydratase: acnB.
3. Isocitrate <=> 2-Oxoglutarate. Isocitrate + NADP+ <=> Oxalosuccinate + NADPH + H+ (R01899, EC 1.1.1.42). Catalysed by isocitrate dehydrogenase: icd (I6N93_08550). Then: Oxalosuccinate <=> 2-Oxoglutarate + CO2 (R00268, EC 1.1.1.42). Catalysed by isocitrate dehydrogenase: icd. Alternatively: Isocitrate + NADP+ <=> 2-Oxoglutarate + CO2 + NADPH + H+ (R00267, EC 1.1.1.42). Catalysed by isocitrate dehydrogenase: icd.
4. 2-Oxoglutarate + Enzyme N6-(lipoyl)lysine => [Dihydrolipoyllysine-residue succinyltransferase] S-succinyldihydrolipoyllysine. 2-Oxoglutarate + Thiamin diphosphate <=> 3-Carboxy-1-hydroxypropyl-ThPP + CO2 (R00621, EC 1.2.4.2). Catalysed by 2-oxoglutarate dehydrogenase E1 component: sucA (I6N93_05540). Then: 3-Carboxy-1-hydroxypropyl-ThPP + Enzyme N6-(lipoyl)lysine <=> [Dihydrolipoyllysine-residue succinyltransferase] S-succinyldihydrolipoyllysine + Thiamin diphosphate (R03316, EC 1.2.4.2). Catalysed by 2-oxoglutarate dehydrogenase E1 component: sucA. Alternatively: 2-Oxoglutarate + Enzyme N6-(lipoyl)lysine <=> [Dihydrolipoyllysine-residue succinyltransferase] S-succinyldihydrolipoyllysine + CO2 (R01700, EC 1.2.4.2). Catalysed by 2-oxoglutarate dehydrogenase E1 component: sucA.
5. [Dihydrolipoyllysine-residue succinyltransferase] S-succinyldihydrolipoyllysine => Succinyl-CoA + Enzyme N6-(dihydrolipoyl)lysine. Succinyl-CoA + Enzyme N6-(dihydrolipoyl)lysine <=> CoA + [Dihydrolipoyllysine-residue succinyltransferase] S-succinyldihydrolipoyllysine (R02570, EC 2.3.1.61). Catalysed by 2-oxoglutarate dehydrogenase E2 component (dihydrolipoamide succinyltransferase): odhB (I6N93_05545).
6. Enzyme N6-(dihydrolipoyl)lysine <=> Enzyme N6-(lipoyl)lysine. Enzyme N6-(dihydrolipoyl)lysine + NAD+ <=> Enzyme N6-(lipoyl)lysine + NADH + H+ (R07618, EC 1.8.1.4). Catalysed by dihydrolipoyl dehydrogenase: lpdA (I6N93_02555).
7. Succinyl-CoA <=> Succinate. ATP + Succinate + CoA <=> ADP + Orthophosphate + Succinyl-CoA (R00405, EC 6.2.1.5). Catalysed by succinyl-CoA synthetase alpha subunit: sucD (I6N93_05555); succinyl-CoA synthetase beta subunit: sucC (I6N93_05550).
8. Succinate <=> Fumarate. Quinone + Succinate <=> Hydroquinone + Fumarate (R02164, EC 1.3.5.1). Catalysed by succinate dehydrogenase flavoprotein subunit: sdhA (I6N93_05530); succinate dehydrogenase iron-sulfur subunit: I6N93_05535; succinate dehydrogenase cytochrome b subunit: sdhC (I6N93_05520); succinate dehydrogenase membrane anchor subunit: sdhD (I6N93_05525); succinate dehydrogenase flavoprotein subunit: frdA (I6N93_01750); succinate dehydrogenase iron-sulfur subunit: I6N93_01745; succinate dehydrogenase subunit C: frdC (I6N93_01740); succinate dehydrogenase subunit D: frdD (I6N93_01735).
9. Fumarate <=> (S)-Malate. (S)-Malate <=> Fumarate + H2O (R01082, EC 4.2.1.2). Catalysed by fumarate hydratase, class I: I6N93_12650; fumarate hydratase, class II: fumC (I6N93_07720).
10. (S)-Malate <=> Oxaloacetate. (S)-Malate + NAD+ <=> Oxaloacetate + NADH + H+ (R00342, EC 1.1.1.37). Catalysed by malate dehydrogenase: mdh (I6N93_14105). Alternatively: (S)-Malate + Quinone <=> Oxaloacetate + Hydroquinone (R00361, EC 1.1.5.4). Catalysed by malate dehydrogenase (quinone): mqo (I6N93_11195).

[De novo purine biosynthesis, PRPP + glutamine => IMP (module M00048, complete in this genome)]
1. 5-Phospho-alpha-D-ribose 1-diphosphate + L-Glutamine <=> 5-Phosphoribosylamine. 5-Phosphoribosylamine + Diphosphate + L-Glutamate <=> L-Glutamine + 5-Phospho-alpha-D-ribose 1-diphosphate + H2O (R01072, EC 2.4.2.14). Catalysed by amidophosphoribosyltransferase: purF (I6N93_11080).
2. 5-Phosphoribosylamine <=> 5'-Phosphoribosylglycinamide. ATP + 5-Phosphoribosylamine + Glycine <=> ADP + Orthophosphate + 5'-Phosphoribosylglycinamide (R04144, EC 6.3.4.13). Catalysed by phosphoribosylamine---glycine ligase: purD (I6N93_15910).
3. 5'-Phosphoribosylglycinamide <=> 5'-Phosphoribosyl-N-formylglycinamide. 10-Formyltetrahydrofolate + 5'-Phosphoribosylglycinamide <=> Tetrahydrofolate + 5'-Phosphoribosyl-N-formylglycinamide (R04325, EC 2.1.2.2). Catalysed by phosphoribosylglycinamide formyltransferase 1: purN (I6N93_05125), I6N93_10675, purN (I6N93_13660). Alternatively: Formate + ATP + 5'-Phosphoribosylglycinamide <=> ADP + Orthophosphate + 5'-Phosphoribosyl-N-formylglycinamide (R06974, EC 6.3.1.21). Catalysed by phosphoribosylglycinamide formyltransferase 2: purT (I6N93_08720).
4. 5'-Phosphoribosyl-N-formylglycinamide <=> 2-(Formamido)-N1-(5'-phosphoribosyl)acetamidine. ATP + 5'-Phosphoribosyl-N-formylglycinamide + L-Glutamine + H2O <=> ADP + Orthophosphate + 2-(Formamido)-N1-(5'-phosphoribosyl)acetamidine + L-Glutamate (R04463, EC 6.3.5.3). Catalysed by phosphoribosylformylglycinamidine synthase: purL (I6N93_11935).
5. 2-(Formamido)-N1-(5'-phosphoribosyl)acetamidine <=> Aminoimidazole ribotide. ATP + 2-(Formamido)-N1-(5'-phosphoribosyl)acetamidine <=> ADP + Orthophosphate + Aminoimidazole ribotide (R04208, EC 6.3.3.1). Catalysed by phosphoribosylformylglycinamidine cyclo-ligase: purM (I6N93_05130).
6. Aminoimidazole ribotide <=> 5-Carboxyamino-1-(5-phospho-D-ribosyl)imidazole. ATP + Aminoimidazole ribotide + HCO3- <=> ADP + Orthophosphate + 5-Carboxyamino-1-(5-phospho-D-ribosyl)imidazole (R07404, EC 6.3.4.18). Catalysed by 5-(carboxyamino)imidazole ribonucleotide synthase: purK (I6N93_11550).
7. 5-Carboxyamino-1-(5-phospho-D-ribosyl)imidazole <=> 1-(5-Phospho-D-ribosyl)-5-amino-4-imidazolecarboxylate (R07405, EC 5.4.99.18). Catalysed by 5-(carboxyamino)imidazole ribonucleotide mutase: purE (I6N93_11545).
8. 1-(5-Phospho-D-ribosyl)-5-amino-4-imidazolecarboxylate <=> 1-(5'-Phosphoribosyl)-5-amino-4-(N-succinocarboxamide)-imidazole. ATP + 1-(5-Phospho-D-ribosyl)-5-amino-4-imidazolecarboxylate + L-Aspartate <=> ADP + Orthophosphate + 1-(5'-Phosphoribosyl)-5-amino-4-(N-succinocarboxamide)-imidazole (R04591, EC 6.3.2.6). Catalysed by phosphoribosylaminoimidazole-succinocarboxamide synthase: purC (I6N93_05180).
9. 1-(5'-Phosphoribosyl)-5-amino-4-(N-succinocarboxamide)-imidazole <=> 1-(5'-Phosphoribosyl)-5-amino-4-imidazolecarboxamide. 1-(5'-Phosphoribosyl)-5-amino-4-(N-succinocarboxamide)-imidazole <=> Fumarate + 1-(5'-Phosphoribosyl)-5-amino-4-imidazolecarboxamide (R04559, EC 4.3.2.2). Catalysed by adenylosuccinate lyase: purB (I6N93_08575).
10. 1-(5'-Phosphoribosyl)-5-amino-4-imidazolecarboxamide <=> 1-(5'-Phosphoribosyl)-5-formamido-4-imidazolecarboxamide. 10-Formyltetrahydrofolate + 1-(5'-Phosphoribosyl)-5-amino-4-imidazolecarboxamide <=> Tetrahydrofolate + 1-(5'-Phosphoribosyl)-5-formamido-4-imidazolecarboxamide (R04560, EC 2.1.2.3). Catalysed by phosphoribosylaminoimidazolecarboxamide formyltransferase / IMP cyclohydrolase: purH (I6N93_15905).
11. 1-(5'-Phosphoribosyl)-5-formamido-4-imidazolecarboxamide <=> IMP. IMP + H2O <=> 1-(5'-Phosphoribosyl)-5-formamido-4-imidazolecarboxamide (R01127, EC 3.5.4.10). Catalysed by phosphoribosylaminoimidazolecarboxamide formyltransferase / IMP cyclohydrolase: purH.

[Pentose phosphate pathway (Pentose phosphate cycle) (module M00004, complete in this genome)]
1. beta-D-Glucose 6-phosphate <=> D-Glucono-1,5-lactone 6-phosphate. beta-D-Glucose 6-phosphate + NADP+ <=> D-Glucono-1,5-lactone 6-phosphate + NADPH + H+ (R02736, EC 1.1.1.363, 1.1.1.49). Catalysed by glucose-6-phosphate 1-dehydrogenase: zwf (I6N93_08730). Alternatively: beta-D-Glucose 6-phosphate + NAD+ <=> D-Glucono-1,5-lactone 6-phosphate + NADH + H+ (R10907, EC 1.1.1.363). Catalysed by glucose-6-phosphate 1-dehydrogenase: zwf.
2. D-Glucono-1,5-lactone 6-phosphate <=> 6-Phospho-D-gluconate. D-Glucono-1,5-lactone 6-phosphate + H2O <=> 6-Phospho-D-gluconate (R02035, EC 3.1.1.31). Catalysed by 6-phosphogluconolactonase: pgl (I6N93_05695).
3. 6-Phospho-D-gluconate <=> D-Ribulose 5-phosphate. 6-Phospho-D-gluconate + NADP+ <=> D-Ribulose 5-phosphate + CO2 + NADPH + H+ (R01528, EC 1.1.1.44). Catalysed by 6-phosphogluconate dehydrogenase: gndA (I6N93_05830). Alternatively: 6-Phospho-D-gluconate + NAD+ <=> D-Ribulose 5-phosphate + CO2 + NADH + H+ (R10221, EC 1.1.1.343). Catalysed by 6-phosphogluconate dehydrogenase: gndA.
4. D-Ribulose 5-phosphate <=> D-Xylulose 5-phosphate (R01529, EC 5.1.3.1). Catalysed by ribulose-phosphate 3-epimerase: rpe (I6N93_01295).
5. From the product of step 3: D-Ribulose 5-phosphate <=> D-Ribose 5-phosphate. D-Ribose 5-phosphate <=> D-Ribulose 5-phosphate (R01056, EC 5.3.1.6). Catalysed by ribose 5-phosphate isomerase A: rpiA (I6N93_02005).
6. D-Ribose 5-phosphate + D-Xylulose 5-phosphate <=> Sedoheptulose 7-phosphate + D-Glyceraldehyde 3-phosphate. Sedoheptulose 7-phosphate + D-Glyceraldehyde 3-phosphate <=> D-Ribose 5-phosphate + D-Xylulose 5-phosphate (R01641, EC 2.2.1.1). Catalysed by transketolase: tkt (I6N93_01970).
7. Sedoheptulose 7-phosphate + D-Glyceraldehyde 3-phosphate <=> D-Erythrose 4-phosphate + D-Fructose 6-phosphate (R08575, EC 2.2.1.2). Catalysed by transaldolase: tal (I6N93_02115), tal (I6N93_12750).
8. D-Erythrose 4-phosphate + D-Xylulose 5-phosphate <=> D-Fructose 6-phosphate + D-Glyceraldehyde 3-phosphate. D-Fructose 6-phosphate + D-Glyceraldehyde 3-phosphate <=> D-Erythrose 4-phosphate + D-Xylulose 5-phosphate (R01067, EC 2.2.1.1). Catalysed by transketolase: tkt.
9. D-Fructose 6-phosphate <=> alpha-D-Glucose 6-phosphate. alpha-D-Glucose 6-phosphate <=> D-Fructose 6-phosphate (R13199, EC 5.3.1.9). Catalysed by glucose-6-phosphate isomerase: pgi (I6N93_01710).
10. alpha-D-Glucose 6-phosphate <=> beta-D-Glucose 6-phosphate (R02739, EC 5.1.3.15, 5.3.1.9). Catalysed by glucose-6-phosphate 1-epimerase: I6N93_08280; glucose-6-phosphate isomerase: pgi.

[Valine/isoleucine biosynthesis, pyruvate => valine / 2-oxobutanoate => isoleucine (module M00019, complete in this genome)]
1. Pyruvate <=> (S)-2-Acetolactate. (S)-2-Acetolactate + CO2 <=> 2 Pyruvate (R00226, EC 2.2.1.6). Catalysed by acetolactate synthase I/II/III large subunit: I6N93_00820, ilvB (I6N93_02305), I6N93_09990, alsS (I6N93_13820); acetolactate synthase I/III small subunit: ilvN (I6N93_02300); acetolactate synthase II small subunit: ilvM (I6N93_00825).
2. (S)-2-Acetolactate <=> 3-Hydroxy-3-methyl-2-oxobutanoic acid (R05071, EC 1.1.1.86). Catalysed by ketol-acid reductoisomerase: ilvC (I6N93_00870).
3. 3-Hydroxy-3-methyl-2-oxobutanoic acid => (R)-2,3-Dihydroxy-3-methylbutanoate. (R)-2,3-Dihydroxy-3-methylbutanoate + NADP+ <=> 3-Hydroxy-3-methyl-2-oxobutanoic acid + NADPH + H+ (R04440, EC 1.1.1.86). Catalysed by ketol-acid reductoisomerase: ilvC.
- Alternative to steps 2-3: (S)-2-Acetolactate => (R)-2,3-Dihydroxy-3-methylbutanoate. (R)-2,3-Dihydroxy-3-methylbutanoate + NADP+ <=> (S)-2-Acetolactate + NADPH + H+ (R04439, EC 1.1.1.86). Catalysed by ketol-acid reductoisomerase: ilvC.
4. (R)-2,3-Dihydroxy-3-methylbutanoate <=> 3-Methyl-2-oxobutanoic acid. (R)-2,3-Dihydroxy-3-methylbutanoate <=> 3-Methyl-2-oxobutanoic acid + H2O (R04441, EC 4.2.1.9). Catalysed by dihydroxy-acid dehydratase: ilvD (I6N93_00835).
5. 3-Methyl-2-oxobutanoic acid <=> L-Valine. L-Valine + 2-Oxoglutarate <=> 3-Methyl-2-oxobutanoic acid + L-Glutamate (R01214, EC 2.6.1.42). Catalysed by branched-chain amino acid aminotransferase: ilvE (I6N93_00830).
6. New starting compound: 2-Oxobutanoate <=> (S)-2-Aceto-2-hydroxybutanoate. Pyruvate + 2-Oxobutanoate <=> (S)-2-Aceto-2-hydroxybutanoate + CO2 (R08648, EC 2.2.1.6). Catalysed by acetolactate synthase I/II/III large subunit: I6N93_00820, ilvB, I6N93_09990, alsS; acetolactate synthase I/III small subunit: ilvN; acetolactate synthase II small subunit: ilvM.
7. (S)-2-Aceto-2-hydroxybutanoate <=> (R)-3-Hydroxy-3-methyl-2-oxopentanoate (R05069, EC 1.1.1.86). Catalysed by ketol-acid reductoisomerase: ilvC.
8. (R)-3-Hydroxy-3-methyl-2-oxopentanoate => (R)-2,3-Dihydroxy-3-methylpentanoate. (R)-2,3-Dihydroxy-3-methylpentanoate + NADP+ <=> (R)-3-Hydroxy-3-methyl-2-oxopentanoate + NADPH + H+ (R05068, EC 1.1.1.86). Catalysed by ketol-acid reductoisomerase: ilvC.
9. (R)-2,3-Dihydroxy-3-methylpentanoate <=> (S)-3-Methyl-2-oxopentanoic acid. (R)-2,3-Dihydroxy-3-methylpentanoate <=> (S)-3-Methyl-2-oxopentanoic acid + H2O (R05070, EC 4.2.1.9). Catalysed by dihydroxy-acid dehydratase: ilvD.
10. (S)-3-Methyl-2-oxopentanoic acid <=> L-Isoleucine. L-Isoleucine + 2-Oxoglutarate <=> (S)-3-Methyl-2-oxopentanoic acid + L-Glutamate (R02199, EC 2.6.1.42). Catalysed by branched-chain amino acid aminotransferase: ilvE.

[Methionine salvage pathway (module M00034, complete in this genome)]
1. L-Methionine <=> S-Adenosyl-L-methionine. Orthophosphate + Diphosphate + S-Adenosyl-L-methionine <=> ATP + L-Methionine + H2O (R00177, EC 2.5.1.6). Catalysed by S-adenosylmethionine synthetase: metK (I6N93_01955).
2. S-Adenosyl-L-methionine <=> S-Adenosylmethioninamine. S-Adenosyl-L-methionine + H+ <=> S-Adenosylmethioninamine + CO2 (R00178, EC 4.1.1.50). Catalysed by S-adenosylmethionine decarboxylase: speD (I6N93_03780).
3. S-Adenosylmethioninamine <=> 5'-Methylthioadenosine. S-Adenosylmethioninamine + Putrescine <=> 5'-Methylthioadenosine + Spermidine (R01920, EC 2.5.1.16). Catalysed by spermidine synthase: speE (I6N93_03785).
4. 5'-Methylthioadenosine <=> 5-Methylthio-D-ribose. 5'-Methylthioadenosine + H2O <=> Adenine + 5-Methylthio-D-ribose (R01401, EC 3.2.2.9). Catalysed by adenosylhomocysteine nucleosidase: mtnN (I6N93_12210).
5. 5-Methylthio-D-ribose <=> S-Methyl-5-thio-D-ribose 1-phosphate. ATP + 5-Methylthio-D-ribose <=> ADP + S-Methyl-5-thio-D-ribose 1-phosphate (R04143, EC 2.7.1.100). Catalysed by 5-methylthioribose kinase: I6N93_03390.
- Alternative to steps 4-5: 5'-Methylthioadenosine <=> S-Methyl-5-thio-D-ribose 1-phosphate. 5'-Methylthioadenosine + Orthophosphate <=> Adenine + S-Methyl-5-thio-D-ribose 1-phosphate (R01402, EC 2.4.2.28). Catalysed by purine-nucleoside/S-methyl-5'-thioadenosine phosphorylase / adenosine deaminase: pgeF (I6N93_13170).
6. S-Methyl-5-thio-D-ribose 1-phosphate <=> S-Methyl-5-thio-D-ribulose 1-phosphate (R04420, EC 5.3.1.23). Catalysed by methylthioribose-1-phosphate isomerase: mtnA (I6N93_03385).
7. S-Methyl-5-thio-D-ribulose 1-phosphate <=> 2,3-Diketo-5-methylthiopentyl-1-phosphate. S-Methyl-5-thio-D-ribulose 1-phosphate <=> 2,3-Diketo-5-methylthiopentyl-1-phosphate + H2O (R07392, EC 4.2.1.109). Catalysed by methylthioribulose-1-phosphate dehydratase: I6N93_03370.
8. 2,3-Diketo-5-methylthiopentyl-1-phosphate <=> 2-Hydroxy-3-keto-5-methylthiopentenyl-1-phosphate. Reaction R07393. No gene is listed for this step.
9. 2-Hydroxy-3-keto-5-methylthiopentenyl-1-phosphate <=> 1,2-Dihydroxy-5-(methylthio)pent-1-en-3-one. Reaction R07394. No gene is listed for this step.
- Alternative to steps 8-9: 2,3-Diketo-5-methylthiopentyl-1-phosphate <=> 1,2-Dihydroxy-5-(methylthio)pent-1-en-3-one. 2,3-Diketo-5-methylthiopentyl-1-phosphate + H2O <=> 1,2-Dihydroxy-5-(methylthio)pent-1-en-3-one + Orthophosphate (R07395, EC 3.1.3.77). Catalysed by enolase-phosphatase E1: mtnC (I6N93_03375).
10. 1,2-Dihydroxy-5-(methylthio)pent-1-en-3-one <=> 4-Methylthio-2-oxobutanoic acid. 1,2-Dihydroxy-5-(methylthio)pent-1-en-3-one + Oxygen <=> 4-Methylthio-2-oxobutanoic acid + Formate (R07364, EC 1.13.11.54). Catalysed by 1,2-dihydroxy-3-keto-5-methylthiopentene dioxygenase: I6N93_03380.
11. 4-Methylthio-2-oxobutanoic acid <=> L-Methionine. 4-Methylthio-2-oxobutanoic acid + L-Glutamate <=> L-Methionine + 2-Oxoglutarate (R07396, EC 2.6.1.57). Catalysed by aromatic-amino-acid transaminase: I6N93_02630.

[Heme biosynthesis, plants and bacteria, glutamate => heme (module M00121, complete in this genome)]
1. L-Glutamate <=> L-Glutamyl-tRNA(Glu). tRNA(Glu) + L-Glutamate + ATP <=> L-Glutamyl-tRNA(Glu) + Diphosphate + AMP (R05578, EC 6.1.1.17). Catalysed by glutamyl-tRNA synthetase: gltX (I6N93_12090).
2. L-Glutamyl-tRNA(Glu) <=> (S)-4-Amino-5-oxopentanoate. L-Glutamyl-tRNA(Glu) + NADPH + H+ <=> (S)-4-Amino-5-oxopentanoate + tRNA(Glu) + NADP+ (R04109, EC 1.2.1.70). Catalysed by glutamyl-tRNA reductase: hemA (I6N93_07905).
3. (S)-4-Amino-5-oxopentanoate <=> 5-Aminolevulinate. 5-Aminolevulinate <=> (S)-4-Amino-5-oxopentanoate (R02272, EC 5.4.3.8). Catalysed by glutamate-1-semialdehyde 2,1-aminomutase: hemL (I6N93_12220).
4. 5-Aminolevulinate <=> Porphobilinogen. 2 5-Aminolevulinate <=> Porphobilinogen + 2 H2O (R00036, EC 4.2.1.24). Catalysed by porphobilinogen synthase: hemB (I6N93_00730).
5. Porphobilinogen <=> Hydroxymethylbilane. 4 Porphobilinogen + H2O <=> Hydroxymethylbilane + 4 Ammonia (R00084, EC 2.5.1.61). Catalysed by hydroxymethylbilane synthase: hemC (I6N93_01025).
6. Hydroxymethylbilane <=> Uroporphyrinogen III. Hydroxymethylbilane <=> Uroporphyrinogen III + H2O (R03165, EC 4.2.1.75). Catalysed by uroporphyrinogen-III synthase: hemD (I6N93_01020).
7. Uroporphyrinogen III <=> Coproporphyrinogen III. Uroporphyrinogen III <=> Coproporphyrinogen III + 4 CO2 (R03197, EC 4.1.1.37). Catalysed by uroporphyrinogen decarboxylase: hemE (I6N93_15935).
8. Coproporphyrinogen III <=> Protoporphyrinogen IX. Coproporphyrinogen III + Oxygen <=> Protoporphyrinogen IX + 2 CO2 + 2 H2O (R03220, EC 1.3.3.3). Catalysed by coproporphyrinogen III oxidase: hemF (I6N93_12740). Alternatively: Coproporphyrinogen III + 2 S-Adenosyl-L-methionine <=> Protoporphyrinogen IX + 2 CO2 + 2 L-Methionine + 2 5'-Deoxyadenosine (R06895, EC 1.3.98.3). Catalysed by oxygen-independent coproporphyrinogen III oxidase: I6N93_12915, hemN (I6N93_16685).
9. Protoporphyrinogen IX <=> Protoporphyrin. Protoporphyrinogen IX + 3 Quinone <=> Protoporphyrin + 3 Hydroquinone (R09489, EC 1.3.5.3). Catalysed by menaquinone-dependent protoporphyrinogen oxidase: hemG (I6N93_00765).
10. Protoporphyrin <=> Heme. Protoporphyrin + Fe2+ <=> Heme + 2 H+ (R00310, EC 4.98.1.1). Catalysed by protoporphyrin/coproporphyrin ferrochelatase: hemH (I6N93_04945).

[Histidine biosynthesis, PRPP => histidine (module M00026, complete in this genome)]
1. 5-Phospho-alpha-D-ribose 1-diphosphate <=> 1-(5-Phospho-D-ribosyl)-ATP. 1-(5-Phospho-D-ribosyl)-ATP + Diphosphate <=> ATP + 5-Phospho-alpha-D-ribose 1-diphosphate (R01071, EC 2.4.2.17). Catalysed by ATP phosphoribosyltransferase: hisG (I6N93_09100).
